# alpha-Linolenic acid metabolism - Acidovorax sp. KKS102
KEGG pathway ack00592
Organism: Acidovorax sp. KKS102 (Prokaryotes > Bacteria > Betaproteobacteria > Acidovorax)
Projected from a reference pathway through KEGG orthologs, so not all of it need apply to this organism.
Class: Metabolism > Lipid metabolism

## Reactions
  3-Oxo-OPC8-CoA => OPC6-CoA. OPC6-CoA + Acetyl-CoA <=> CoA + 3-Oxo-OPC8-CoA (R07891, EC 2.3.1.16). Catalysed by acetyl-CoA acyltransferase: C380_14480, C380_03285.
  3-Oxo-OPC6-CoA => OPC4-CoA. OPC4-CoA + Acetyl-CoA <=> CoA + 3-Oxo-OPC6-CoA (R07895, EC 2.3.1.16). Catalysed by acetyl-CoA acyltransferase: C380_14480, C380_03285.
  3-Oxo-OPC4-CoA => (+)-7-Isojasmonic acid CoA. (+)-7-Isojasmonic acid CoA + Acetyl-CoA <=> CoA + 3-Oxo-OPC4-CoA (R07899, EC 2.3.1.16). Catalysed by acetyl-CoA acyltransferase: C380_14480, C380_03285.
  Phosphatidylcholine => (9Z,12Z,15Z)-Octadecatrienoic acid. Phosphatidylcholine + H2O <=> 1-Acyl-sn-glycero-3-phosphocholine + (9Z,12Z,15Z)-Octadecatrienoic acid (R07859, EC 3.1.1.4). Catalysed by phospholipase A1/A2: C380_21610.
  Phosphatidylcholine => (9Z,12Z,15Z)-Octadecatrienoic acid. Phosphatidylcholine + H2O <=> 2-Acyl-sn-glycero-3-phosphocholine + (9Z,12Z,15Z)-Octadecatrienoic acid (R07860, EC 3.1.1.32). Catalysed by phospholipase A1/A2: C380_21610.
